EMBL GEMs Pseudomonas nitroreducens NBRC 12694: Energy Metabolism
Organism: Pseudomonas nitroreducens NBRC 12694
4 reactions and 4 genes.
The model file names no subsystems; reactions are grouped by the subsystem or pathway that their identifiers have in BiGG, VMH, KEGG or MetaCyc, so a group may be only a fragment of its pathway.

reaction | equation | compartment | EC | gene rule | PMID
Quinon:iron(III) oxidoreductase | 2 Fe3+ [extracellular space] + Ubiquinol [cytosol] => 2 Fe2+ [extracellular space] + 2 H+ [extracellular space] + Ubiquinone [cytosol] | several | - | - | -
Cytochrome b Cytochrome c electron transfer | Ferrocytochrome c C42H53FeN8O6S2 + Ferricytochrome c <=> Ferricytochrome b + Ferrocytochrome C | cytosol | - | WP_084358167.1 | -
Cytochrome b Menaquinone oxidoreductase | Menaquinol 8 [cytosol] + 2 Ferricytochrome b [cytosol] => Menaquinone 8 [cytosol] + 2 H+ [periplasm] + 2 Ferrocytochrome c C42H53FeN8O6S2 [cytosol] | several | - | - | -
Hydrogenase (menaquinone8: 2 protons) | 2 H+ [cytosol] + H2 [cytosol] + Menaquinone 8 [cytosol] => Menaquinol 8 [cytosol] + 2 H+ [extracellular space] | several | - | WP_024762403.1 and WP_038803164.1 and WP_084357651.1 | -

Genes: WP_084358167.1, WP_024762403.1, WP_038803164.1, WP_084357651.1